Glutamate metabolism in an organism or community that the file does not name
Subsystem of GCF_001406695.1 (pascalaldo/bigg_models_data), a genome-scale metabolic model of an organism or community that the file does not name. It holds 6 reactions and 12 genes.
The model file names no subsystems; reactions are grouped by the subsystem or pathway that their identifiers have in BiGG, VMH, KEGG or MetaCyc, so a group may be only a fragment of its pathway.

reaction | equation | compartment | EC | gene rule | PMID
UDPACGLP: UDP N acetylglucosamine diphosphorylase | N-Acetyl-D-glucosamine 1-phosphate + H+ + UTP <-> Diphosphate + UDP-N-acetyl-D-galactosamine | cytosol | 2.7.7.23 | CLOINNGCF_001406695_14180 | -
GLNS: Glutamine synthetase | ATP + L-Glutamate + Ammonium -> ADP + L-Glutamine + H+ + Phosphate | cytosol | 6.3.1.2 | CLOINNGCF_001406695_10225 or CLOINNGCF_001406695_11695 | -
GLUN: Glutaminase | L-Glutamine + H2O -> L-Glutamate + Ammonium | cytosol | 1.4.1.13, 1.4.7.1, 3.5.1.2, 3.5.1.38, 4.3.3.6, 6.3.4.2, 6.3.5.2, 6.3.5.4, 6.3.5.5 | CLOINNGCF_001406695_10410 or CLOINNGCF_001406695_12635 | -
GLUDy: Glutamate dehydrogenase (NADP) | L-Glutamate + H2O + NADP+ <-> 2-Oxoglutarate + H+ + NADPH + Ammonium | cytosol | 1.4.1.13, 1.4.1.3, 1.4.1.4 | CLOINNGCF_001406695_06640 or CLOINNGCF_001406695_11715 | -
GLUSx: Glutamate synthase  NADH2 | 2-Oxoglutarate + L-Glutamine + H+ + NADH -> 2 L-Glutamate + NAD+ | cytosol | 1.4.1.14 | CLOINNGCF_001406695_10410 or (CLOINNGCF_001406695_11700 and CLOINNGCF_001406695_11705 and CLOINNGCF_001406695_11710 and CLOINNGCF_001406695_11890) | -
GLUSy: Glutamate synthase (NADPH) | 2-Oxoglutarate + L-Glutamine + H+ + NADPH -> 2 L-Glutamate + NADP+ | cytosol | 1.4.1.13 | CLOINNGCF_001406695_10410 or CLOINNGCF_001406695_11705 or (CLOINNGCF_001406695_05775 and CLOINNGCF_001406695_11705) | -

Genes: CLOINNGCF_001406695_10225, CLOINNGCF_001406695_11695, CLOINNGCF_001406695_06640, CLOINNGCF_001406695_11715, CLOINNGCF_001406695_10410, CLOINNGCF_001406695_12635, CLOINNGCF_001406695_11700, CLOINNGCF_001406695_11705, CLOINNGCF_001406695_11710, CLOINNGCF_001406695_11890, CLOINNGCF_001406695_05775, CLOINNGCF_001406695_14180